Pathway: DNA replication - Escherichia coli O152:H28 SE11 (commensal)
KEGG pathway ecy03030
Organism: Escherichia coli O152:H28 SE11 (commensal) (Prokaryotes > Bacteria > Enterobacteria > Escherichia)
Genes are placed on KEGG's reference pathway by orthology. The organism may not use every step.
Class: Genetic Information Processing > Replication and repair

Genes:
  ECSE_2017: DNA polymerase III theta subunit [K02345; EC 2.7.7.7]
  ECSE_0211: DNA polymerase III epsilon subunit [K02342; EC 2.7.7.7]
  ECSE_0183: DNA polymerase III alpha subunit [K02337; EC 2.7.7.7]
  ECSE_0495: DNA polymerase III tau and gamma subunits [K02343; EC 2.7.7.7]
  ECSE_1163: DNA polymerase III delta' subunit [K02341; EC 2.7.7.7]
  ECSE_0709: DNA polymerase III delta subunit [K02340; EC 2.7.7.7]
  ECSE_4646: DNA polymerase III psi subunit [K02344; EC 2.7.7.7]
  ECSE_4565: DNA polymerase III chi subunit [K02339; EC 2.7.7.7]
  ECSE_3987: DNA polymerase III beta subunit [K02338; EC 2.7.7.7]
  ECSE_4345: replicative DNA helicase [K02314; EC 5.6.2.3]
  ECSE_2250: hypothetical phage protein [K02314; EC 5.6.2.3]
  ECSE_2083: putative phage helicase [K02314; EC 5.6.2.3]
  ECSE_3347: DNA primase [K02316; EC 2.7.7.101]
  ECSE_4353: single-strand DNA-binding protein [K03111]
  ECSE_P2-0041: single-stranded DNA binding protein [K03111]
  ECSE_P1-0056: single-stranded DNA binding protein Ssb [K03111]
  ECSE_0210: ribonuclease H [K03469; EC 3.1.26.4]
  ECSE_0182: ribonuclease HII [K03470; EC 3.1.26.4]
  ECSE_4145: DNA polymerase I [K02335; EC 2.7.7.7]
  ECSE_3928: putative DNA ligase [K01972; EC 6.5.1.2]
  ECSE_2702: DNA ligase [K01972; EC 6.5.1.2]
